Path2Models BMID000000140472: Novobiocin biosynthesis
Organism: Staphylococcus aureus (strain USA300 / TCH1516)
2 reactions and 3 genes.
The model assigns no subsystems; reactions are grouped by the KEGG pathway of their KEGG reaction, so a group may be only a fragment of its pathway. Arrows are two-way because the pipeline did not curate directions.

1. L-tyrosine:2-oxoglutarate aminotransferase, EC 2.6.1.1, 2.6.1.5, 2.6.1.57, 2.6.1.9
   2-oxoglutarate + L-tyrosine zwitterion ⇌ 3-(4-hydroxyphenyl)pyruvate + L-glutamate  (intracellular)
   Genes: USA300HOU_0747 or USA300HOU_2678

2. Prephenate:NAD+ oxidoreductase(decarboxylating), EC 1.3.1.12, 1.3.1.43, 1.3.1.52
   prephenate + NAD(+) ⇌ NADH(2-) + CO(2) + 3-(4-hydroxyphenyl)pyruvate  (intracellular)
   Genes: USA300HOU_1300